AGORA2 Escherichia coli P0305260 15: Vitamin B2 metabolism
Organism: Escherichia coli P0305260 15
14 reactions and 13 genes.

1. 3,4-Dihydroxy-2-butanone-4-phosphate synthase, EC 4.1.99.12
   D-ribulose 5-phosphate(2-) => 3,4-dihydroxy-2-butanone 4-phosphate + Formate + H+  (cytosol)
   Genes: 1116088.3.3226_6.peg

2. riboflavin synthase, EC 2.5.1.9
   4-(1-D-Ribitylamino)-5-aminouracil + 3,4-dihydroxy-2-butanone 4-phosphate => 6,7-Dimethyl-8-(1-D-ribityl)lumazine + 2 H2O + phosphate  (cytosol)
   Genes: 1116088.3.504_8.peg

3. riboflavin synthase, EC 2.5.1.9
   2 6,7-Dimethyl-8-(1-D-ribityl)lumazine => 4-(1-D-Ribitylamino)-5-aminouracil + Riboflavin  (cytosol)
   Genes: 1116088.3.1749_10.peg

4. Riboflavin Kinase, EC 2.7.1.26
   ATP + Riboflavin => ADP + FMN + H+  (cytosol)
   Genes: 1116088.3.8_17_19.peg

5. FMN Adenylyltransferase, EC 2.7.7.2
   ATP + FMN + H+ => FAD + Diphosphate  (cytosol)
   Genes: 1116088.3.8_17_19.peg

6. FMN reductase, EC 1.5.1.29
   FMN + H+ + NADH => Reduced FMN + NAD+  (cytosol)
   Genes: ECP030526015_RS05270

7. diaminohydroxyphosphoribosylaminopryrimidine deaminase (25drapp), EC 3.5.4.26
   2,5-Diamino-6-(ribosylamino)-4-(3H)-pyrimidinone 5-phosphate + H2O + H+ => 5-Amino-6-(5-phosphoribosylamino)uracil + Ammonium  (cytosol)
   Genes: 1116088.3.503_2_5.peg

8. 5-amino-6-(5-phosphoribosylamino)uracil reductase, EC 1.1.1.193
   5-Amino-6-(5-phosphoribosylamino)uracil + H+ + NADPH => 5-Amino-6-(5-phosphoribitylamino)uracil + NADP+  (cytosol)
   Genes: 1116088.3.503_2_5.peg

9. pyrimidine phosphatase, EC 3.1.3.-
   5-Amino-6-(5-phosphoribitylamino)uracil + H2O => 4-(1-D-Ribitylamino)-5-aminouracil + phosphate  (cytosol)

10. Ferroxidase, EC 1.16.3.1
   4 Fe2+ + 4 H+ + O2 => 4 Fe3+ + 2 H2O  (cytosol)
   Genes: ECP030526015_RS04620

11. GTP cyclohydrolase II, EC 3.5.4.25
   GTP + 3 H2O => 2,5-Diamino-6-hydroxy-4-(5-phosphoribosylamino)-pyrimidine + Formate + 2 H+ + Diphosphate  (cytosol)
   Genes: 1116088.3.1413.peg

12. diaminohydroxyphosphoribosylaminopyrimidine deaminase, EC 3.5.4.26
   2,5-Diamino-6-hydroxy-4-(5-phosphoribosylamino)-pyrimidine + H2O + H+ => 5-Amino-6-(5-phosphoribosylamino)uracil + Ammonium  (cytosol)
   Genes: ECP030526015_RS02585 and ECP030526015_RS02585

13. GTP diphosphokinase, EC 2.7.6.5
   ATP + GTP => AMP + Guanosine 3-diphosphate 5-triphosphate + H+  (cytosol)
   Genes: ECP030526015_RS14995 or ECP030526015_RS19720

14. 5-Nucleotidase (dTMP), EC 3.1.3.35, 3.1.3.5, 3.1.3.89
   H2O + NMN => phosphate + N-Ribosylnicotinamide  (cytosol)
   Genes: ECP030526015_RS02920 or ECP030526015_RS21880